One subsystem of Listeria_monocytogenes_4a_L99 (opencobra/cobratoolbox), a genome-scale metabolic model of Listeria monocytogenes: 3 reactions and 3 genes.

reaction | equation | compartment | EC | gene rule | PMID
ATP:(R)-glycerate 3-phosphotransferase Glycine, serine and threonine metabolism EC:2.7.1.31 | ATP + D-glycerate -> proton + ADP + 3-Phospho-D-glycerate | cytosol | - | 565047.3.peg.2835 or 565047.3.peg.2940 | -
Isocitrate:NADP+ oxidoreductase (decarboxylating) Citrate cycle (TCA cycle) EC:1.1.1.42 | Nicotinamide adenine dinucleotide phosphate + Isocitrate <-> proton + Nicotinamide adenine dinucleotide phosphate - reduced + oxalatosuccinate(3-) | cytosol | 1.1.1.42 | 565047.3.peg.1644 | -
Oxalosuccinate:NADP+ oxidoreductase (decarboxylating) Citrate cycle (TCA cycle) EC:1.1.1.42 | proton + oxalatosuccinate(3-) -> carbon dioxide + 2-Oxoglutarate | cytosol | 1.1.1.42 | 565047.3.peg.1644 | -

Subsystem: Unassigned